Peroxisome - Ehrlichia chaffeensis Arkansas
KEGG pathway ech04146
Organism: Ehrlichia chaffeensis Arkansas (Prokaryotes > Bacteria > Alphaproteobacteria > Ehrlichia)
The steps and any description are KEGG's general ones. This genome's genes are matched to them by orthology.
Class: Cellular Processes > Transport and catabolism

Peroxisomes are essential organelles that play a key role in redox signalling and lipid homeostasis. They contribute to many crucial metabolic processes such as fatty acid oxidation, biosynthesis of ether lipids and free radical detoxification. The biogenesis of peroxisomes starts with the early peroxins PEX3, PEX16 and PEX19 and proceeds via several steps. The import of membrane proteins into peroxisomes needs PEX19 for recognition, targeting and insertion via docking at PEX3. Matrix proteins in the cytosol are recognized by peroxisomal targeting signals (PTS) and transported to the docking complex at the peroxisomal membrane. Peroxisomes' deficiencies lead to severe and often fatal inherited peroxisomal disorders (PD). PDs are usually classified in two groups. The first group is disorders of peroxisome biogenesis which include Zellweger syndrome, and the second group is single peroxisomal enzyme deficiencies.

## Genes
* ECH_1114: dehydrogenase, isocitrate\/isopropylmalate family [K00031; EC 1.1.1.42]
* ECH_0814: putative malonyl-CoA decarboxylase [K01578; EC 4.1.1.9]
* sodB (ECH_0493): superoxide dismutase, Fe [K04564; EC 1.15.1.1]
